Pathway: Biosynthesis of cofactors - Vibrio sp. D3
KEGG pathway vii01240
Organism: Vibrio sp. D3 (Prokaryotes > Bacteria > other Gammaproteobacteria > Vibrio)
Derived from the reference map by orthology, which does not show that the pathway is active here.
Only part of this genome's gene assignments is listed here.
Class: Pathway map

[Heme biosynthesis, plants and bacteria, glutamate => heme (module M00121, complete in this genome)]
1. L-Glutamate => L-Glutamyl-tRNA(Glu). tRNA(Glu) + L-Glutamate + ATP <=> L-Glutamyl-tRNA(Glu) + Diphosphate + AMP (R05578, EC 6.1.1.17). Catalysed by glutamyl-tRNA synthetase: gltX (ACHFJ9_11910).
2. L-Glutamyl-tRNA(Glu) => (S)-4-Amino-5-oxopentanoate. L-Glutamyl-tRNA(Glu) + NADPH + H+ <=> (S)-4-Amino-5-oxopentanoate + tRNA(Glu) + NADP+ (R04109, EC 1.2.1.70). Catalysed by glutamyl-tRNA reductase: hemA (ACHFJ9_11810).
3. (S)-4-Amino-5-oxopentanoate => 5-Aminolevulinate. Reaction R02272.
4. 5-Aminolevulinate => Porphobilinogen. 2 5-Aminolevulinate <=> Porphobilinogen + 2 H2O (R00036, EC 4.2.1.24). Catalysed by porphobilinogen synthase: hemB (ACHFJ9_08585).
5. Porphobilinogen => Hydroxymethylbilane. 4 Porphobilinogen + H2O <=> Hydroxymethylbilane + 4 Ammonia (R00084, EC 2.5.1.61). Catalysed by hydroxymethylbilane synthase: hemC (ACHFJ9_22605).
6. Hydroxymethylbilane => Uroporphyrinogen III. Hydroxymethylbilane <=> Uroporphyrinogen III + H2O (R03165, EC 4.2.1.75). Catalysed by uroporphyrinogen-III synthase: ACHFJ9_22610.
7. Uroporphyrinogen III => Coproporphyrinogen III. Uroporphyrinogen III <=> Coproporphyrinogen III + 4 CO2 (R03197, EC 4.1.1.37). Catalysed by uroporphyrinogen decarboxylase: hemE (ACHFJ9_22235).
8. Coproporphyrinogen III => Protoporphyrinogen IX. Coproporphyrinogen III + Oxygen <=> Protoporphyrinogen IX + 2 CO2 + 2 H2O (R03220, EC 1.3.3.3). Catalysed by coproporphyrinogen III oxidase: hemF (ACHFJ9_22875). Alternatively: Coproporphyrinogen III + 2 S-Adenosyl-L-methionine <=> Protoporphyrinogen IX + 2 CO2 + 2 L-Methionine + 2 5'-Deoxyadenosine (R06895, EC 1.3.98.3). Catalysed by oxygen-independent coproporphyrinogen III oxidase: hemN (ACHFJ9_08625).
9. Protoporphyrinogen IX => Protoporphyrin. Protoporphyrinogen IX + 3 Quinone <=> Protoporphyrin + 3 Hydroquinone (R09489, EC 1.3.5.3). Catalysed by menaquinone-dependent protoporphyrinogen oxidase: hemG (ACHFJ9_08155).
10. Protoporphyrin => Heme. Protoporphyrin + Fe2+ <=> Heme + 2 H+ (R00310, EC 4.98.1.1). Catalysed by protoporphyrin/coproporphyrin ferrochelatase: hemH (ACHFJ9_12175).

[De novo pyrimidine biosynthesis, glutamine (+ PRPP) => UMP (module M00051, complete in this genome)]
1. L-Glutamine => Carbamoyl phosphate. 2 ATP + L-Glutamine + HCO3- + H2O <=> 2 ADP + Orthophosphate + L-Glutamate + Carbamoyl phosphate (R00575, EC 6.3.5.5). Catalysed by carbamoyl-phosphate synthase large subunit: carB (ACHFJ9_10260); carbamoyl-phosphate synthase small subunit: carA (ACHFJ9_10255).
2. Carbamoyl phosphate => N-Carbamoyl-L-aspartate. Carbamoyl phosphate + L-Aspartate <=> Orthophosphate + N-Carbamoyl-L-aspartate (R01397, EC 2.1.3.2). Catalysed by aspartate carbamoyltransferase catalytic subunit: pyrB (ACHFJ9_20915); aspartate carbamoyltransferase regulatory subunit: pyrI (ACHFJ9_20920).
3. N-Carbamoyl-L-aspartate => (S)-Dihydroorotate. (S)-Dihydroorotate + H2O <=> N-Carbamoyl-L-aspartate (R01993, EC 3.5.2.3). Catalysed by dihydroorotase: pyrC (ACHFJ9_06990).
4. (S)-Dihydroorotate => Orotate. (S)-Dihydroorotate + Quinone <=> Orotate + Hydroquinone (R01868, EC 1.3.5.2). Catalysed by dihydroorotate dehydrogenase: pyrD (ACHFJ9_15670).
5. Orotate + 5-Phospho-alpha-D-ribose 1-diphosphate => Orotidine 5'-phosphate. Orotidine 5'-phosphate + Diphosphate <=> Orotate + 5-Phospho-alpha-D-ribose 1-diphosphate (R01870, EC 2.4.2.10). Catalysed by orotate phosphoribosyltransferase: pyrE (ACHFJ9_08935).
6. Orotidine 5'-phosphate => UMP. Orotidine 5'-phosphate <=> UMP + CO2 (R00965, EC 4.1.1.23). Catalysed by orotidine-5'-phosphate decarboxylase: pyrF (ACHFJ9_17615).

[Cobalamin biosynthesis, cobyrinate a,c-diamide => cobalamin (module M00122, complete in this genome)]
1. Cob(II)yrinate a,c diamide => Adenosyl cobyrinate a,c diamide. 2 ATP + 2 Cob(II)yrinate a,c diamide + [Reduced NADPH---hemoprotein reductase] <=> 2 Triphosphate + 2 Adenosyl cobyrinate a,c diamide + [Oxidized NADPH---hemoprotein reductase] (R12184, EC 2.5.1.17). Catalysed by cob(I)alamin adenosyltransferase: cobO (ACHFJ9_17810).
2. Adenosyl cobyrinate a,c diamide => Adenosyl cobyrinate hexaamide. Reaction R05225.
3. Adenosyl cobyrinate hexaamide => Adenosyl cobinamide. Reaction R07302.
4. Adenosyl cobinamide => Adenosyl cobinamide phosphate. Adenosyl cobinamide + ATP <=> Adenosyl cobinamide phosphate + ADP (R05221, EC 2.7.1.156). Catalysed by adenosylcobinamide kinase / adenosylcobinamide-phosphate guanylyltransferase: cobU (ACHFJ9_14410). Alternatively: Adenosyl cobinamide + GTP <=> Adenosyl cobinamide phosphate + GDP (R06558, EC 2.7.1.156). Catalysed by adenosylcobinamide kinase / adenosylcobinamide-phosphate guanylyltransferase: cobU.
5. Adenosyl cobinamide phosphate => Adenosine-GDP-cobinamide. Adenosyl cobinamide phosphate + GTP <=> Adenosine-GDP-cobinamide + Diphosphate (R05222, EC 2.7.7.62). Catalysed by adenosylcobinamide kinase / adenosylcobinamide-phosphate guanylyltransferase: cobU.
6. New starting compound: Dimethylbenzimidazole => N1-(5-Phospho-alpha-D-ribosyl)-5,6-dimethylbenzimidazole. Nicotinate D-ribonucleotide + Dimethylbenzimidazole <=> Nicotinate + N1-(5-Phospho-alpha-D-ribosyl)-5,6-dimethylbenzimidazole + H+ (R04148, EC 2.4.2.21). Catalysed by nicotinate-nucleotide--dimethylbenzimidazole phosphoribosyltransferase: cobT (ACHFJ9_14400).
7. N1-(5-Phospho-alpha-D-ribosyl)-5,6-dimethylbenzimidazole => alpha-Ribazole. N1-(5-Phospho-alpha-D-ribosyl)-5,6-dimethylbenzimidazole + H2O <=> alpha-Ribazole + Orthophosphate (R04594, EC 3.1.3.73). Catalysed by alpha-ribazole phosphatase: cobC (ACHFJ9_14415).
8. Adenosine-GDP-cobinamide + alpha-Ribazole => Cobamide coenzyme. Reaction R05223.

[Pyridoxal phosphate biosynthesis, erythrose-4P => pyridoxal-P (module M00124, complete in this genome)]
1. D-Erythrose 4-phosphate <=> 4-Phospho-D-erythronate. D-Erythrose 4-phosphate + NAD+ + H2O <=> 4-Phospho-D-erythronate + NADH + H+ (R01825, EC 1.2.1.72). Catalysed by D-erythrose 4-phosphate dehydrogenase: epd (ACHFJ9_20435).
2. 4-Phospho-D-erythronate <=> 2-Oxo-3-hydroxy-4-phosphobutanoate. Reaction R04210.
3. 2-Oxo-3-hydroxy-4-phosphobutanoate <=> O-Phospho-4-hydroxy-L-threonine. O-Phospho-4-hydroxy-L-threonine + 2-Oxoglutarate <=> 2-Oxo-3-hydroxy-4-phosphobutanoate + L-Glutamate (R05085, EC 2.6.1.52). Catalysed by phosphoserine aminotransferase: serC (ACHFJ9_14125).
4. O-Phospho-4-hydroxy-L-threonine => 2-Amino-3-oxo-4-phosphonooxybutyrate. O-Phospho-4-hydroxy-L-threonine + NAD+ <=> 2-Amino-3-oxo-4-phosphonooxybutyrate + NADH + H+ (R05681, EC 1.1.1.262). Catalysed by 4-hydroxythreonine-4-phosphate dehydrogenase: pdxA (ACHFJ9_09675).
5. 2-Amino-3-oxo-4-phosphonooxybutyrate => 3-Amino-2-oxopropyl phosphate. 2-Amino-3-oxo-4-phosphonooxybutyrate <=> 3-Amino-2-oxopropyl phosphate + CO2 (R07406, EC 1.1.1.262). Catalysed by 4-hydroxythreonine-4-phosphate dehydrogenase: pdxA.
6. 3-Amino-2-oxopropyl phosphate => Pyridoxine phosphate. 3-Amino-2-oxopropyl phosphate + 1-Deoxy-D-xylulose 5-phosphate <=> Pyridoxine phosphate + Orthophosphate + 2 H2O (R05838, EC 2.6.99.2). Catalysed by pyridoxine 5-phosphate synthase: pdxJ (ACHFJ9_20280).
7. Pyridoxine phosphate => Pyridoxal phosphate. Pyridoxine phosphate + Oxygen <=> Hydrogen peroxide + Pyridoxal phosphate (R00278, EC 1.4.3.5). Catalysed by pyridoxamine 5'-phosphate oxidase: pdxH (ACHFJ9_05225).

[Biotin biosynthesis, pimeloyl-ACP/CoA => biotin (module M00123, complete in this genome)]
1. Pimeloyl-[acyl-carrier protein] => 8-Amino-7-oxononanoate. Pimeloyl-[acyl-carrier protein] + L-Alanine <=> 8-Amino-7-oxononanoate + Acyl-carrier protein + CO2 (R10124, EC 2.3.1.47). Catalysed by 8-amino-7-oxononanoate synthase: bioF (ACHFJ9_13535).
2. New starting compound: Pimeloyl-CoA => 8-Amino-7-oxononanoate. Pimeloyl-CoA + L-Alanine <=> 8-Amino-7-oxononanoate + CoA + CO2 (R03210, EC 2.3.1.47). Catalysed by 8-amino-7-oxononanoate synthase: bioF.
3. 8-Amino-7-oxononanoate => 7,8-Diaminononanoate. S-Adenosyl-L-methionine + 8-Amino-7-oxononanoate <=> S-Adenosyl-4-methylthio-2-oxobutanoate + 7,8-Diaminononanoate (R03231, EC 2.6.1.62). Catalysed by adenosylmethionine---8-amino-7-oxononanoate aminotransferase: bioA (ACHFJ9_13525).
4. 7,8-Diaminononanoate => Dethiobiotin. ATP + 7,8-Diaminononanoate + CO2 <=> ADP + Orthophosphate + Dethiobiotin (R03182, EC 6.3.3.3). Catalysed by dethiobiotin synthetase: bioD (ACHFJ9_13545).
5. Dethiobiotin => Biotin. Dethiobiotin + Sulfur donor + 2 S-Adenosyl-L-methionine + 2 e- + 2 H+ <=> Biotin + 2 L-Methionine + 2 5'-Deoxyadenosine (R01078, EC 2.8.1.6). Catalysed by biotin synthase: bioB (ACHFJ9_13530).

[Lipoic acid biosynthesis, plants and bacteria, octanoyl-ACP => dihydrolipoyl-E2/H (module M00881, complete in this genome)]
1. Octanoyl-[acp] => [Lipoyl-carrier protein E2]-N6-octanoyl-L-lysine. Octanoyl-[acp] + Lipoyl-carrier protein E2 <=> [Lipoyl-carrier protein E2]-N6-octanoyl-L-lysine + Acyl-carrier protein (R12427, EC 2.3.1.181). Catalysed by lipoyl(octanoyl) transferase: lipB (ACHFJ9_11595).
2. [Lipoyl-carrier protein E2]-N6-octanoyl-L-lysine => Enzyme N6-(dihydrolipoyl)lysine. [Lipoyl-carrier protein E2]-N6-octanoyl-L-lysine + [Fe-S] cluster scaffold protein carrying a [4Fe-4S]2+ cluster + 2 S-Adenosyl-L-methionine + 2 Reduced [2Fe-2S] ferredoxin + 8 H+ <=> Enzyme N6-(dihydrolipoyl)lysine + [Fe-S] cluster scaffold protein + 2 Hydrogen sulfide + 4 Fe2+ + 2 L-Methionine + 2 5'-Deoxyadenosine + 2 Oxidized [2Fe-2S] ferredoxin (R12423, EC 2.8.1.8). Catalysed by lipoyl synthase: lipA (ACHFJ9_11590).
3. From the substrate of step 1: Octanoyl-[acp] => [Glycine cleavage system H]-N6-octanoyl-L-lysine. Octanoyl-[acp] + Glycine cleavage system H <=> [Glycine cleavage system H]-N6-octanoyl-L-lysine + Acyl-carrier protein (R12428, EC 2.3.1.181). Catalysed by lipoyl(octanoyl) transferase: lipB.
4. [Glycine cleavage system H]-N6-octanoyl-L-lysine => Dihydrolipoylprotein. [Glycine cleavage system H]-N6-octanoyl-L-lysine + [Fe-S] cluster scaffold protein carrying a [4Fe-4S]2+ cluster + 2 S-Adenosyl-L-methionine + 2 Reduced [2Fe-2S] ferredoxin + 8 H+ <=> Dihydrolipoylprotein + [Fe-S] cluster scaffold protein + 2 Hydrogen sulfide + 4 Fe2+ + 2 L-Methionine + 2 5'-Deoxyadenosine + 2 Oxidized [2Fe-2S] ferredoxin (R12424, EC 2.8.1.8). Catalysed by lipoyl synthase: lipA.

[Adenine ribonucleotide biosynthesis, IMP => ADP,ATP (module M00049, complete in this genome)]
1. IMP => N6-(1,2-Dicarboxyethyl)-AMP. Reaction R01135.
2. N6-(1,2-Dicarboxyethyl)-AMP => AMP. N6-(1,2-Dicarboxyethyl)-AMP <=> Fumarate + AMP (R01083, EC 4.3.2.2). Catalysed by adenylosuccinate lyase: purB (ACHFJ9_13600).
3. AMP => ADP. Reaction R00127 or R00333.
4. ADP => ATP. ATP + NDP <=> ADP + Nucleoside triphosphate (R00331, EC 2.7.4.6). Catalysed by nucleoside-diphosphate kinase: ndk (ACHFJ9_10950).

[Glutathione biosynthesis, glutamate => glutathione (module M00118, complete in this genome)]
1. L-Glutamate => gamma-L-Glutamyl-L-cysteine. ATP + L-Glutamate + L-Cysteine <=> ADP + Orthophosphate + gamma-L-Glutamyl-L-cysteine (R00894, EC 6.3.2.2). Catalysed by glutamate---cysteine ligase: gshA (ACHFJ9_20085).
2. gamma-L-Glutamyl-L-cysteine => Glutathione. ATP + gamma-L-Glutamyl-L-cysteine + Glycine <=> ADP + Orthophosphate + Glutathione (R00497, EC 6.3.2.3). Catalysed by glutathione synthase: gshB (ACHFJ9_20480).

[Riboflavin biosynthesis, plants and bacteria, GTP => riboflavin/FMN/FAD (module M00125, partly present)]
1. GTP => 2,5-Diamino-6-(5-phospho-D-ribosylamino)pyrimidin-4(3H)-one. GTP + 4 H2O <=> Formate + 2,5-Diamino-6-(5-phospho-D-ribosylamino)pyrimidin-4(3H)-one + 2 Orthophosphate (R00425, EC 3.5.4.25). Catalysed by GTP cyclohydrolase II: ribA (ACHFJ9_05090), ribA (ACHFJ9_17120); 3,4-dihydroxy 2-butanone 4-phosphate synthase / GTP cyclohydrolase II: ribBA (ACHFJ9_11425).
2. 2,5-Diamino-6-(5-phospho-D-ribosylamino)pyrimidin-4(3H)-one => 5-Amino-6-(5'-phosphoribosylamino)uracil. 2,5-Diamino-6-(5-phospho-D-ribosylamino)pyrimidin-4(3H)-one + H2O <=> 5-Amino-6-(5'-phosphoribosylamino)uracil + Ammonia (R03459, EC 3.5.4.26). Catalysed by diaminohydroxyphosphoribosylaminopyrimidine deaminase / 5-amino-6-(5-phosphoribosylamino)uracil reductase: ribD (ACHFJ9_11415).
3. 5-Amino-6-(5'-phosphoribosylamino)uracil => 5-Amino-6-(5'-phospho-D-ribitylamino)uracil. 5-Amino-6-(5'-phospho-D-ribitylamino)uracil + NADP+ <=> 5-Amino-6-(5'-phosphoribosylamino)uracil + NADPH + H+ (R03458, EC 1.1.1.193). Catalysed by diaminohydroxyphosphoribosylaminopyrimidine deaminase / 5-amino-6-(5-phosphoribosylamino)uracil reductase: ribD.
4. 5-Amino-6-(5'-phospho-D-ribitylamino)uracil => 5-Amino-6-(1-D-ribitylamino)uracil. 5-Amino-6-(5'-phospho-D-ribitylamino)uracil + H2O <=> 5-Amino-6-(1-D-ribitylamino)uracil + Orthophosphate (R07280, EC 3.1.3.104). Catalysed by FMN hydrolase / 5-amino-6-(5-phospho-D-ribitylamino)uracil phosphatase: yigB (ACHFJ9_22565).
5. New starting compound: D-Ribulose 5-phosphate => L-3,4-Dihydroxybutan-2-one 4-phosphate. D-Ribulose 5-phosphate <=> L-3,4-Dihydroxybutan-2-one 4-phosphate + Formate (R07281, EC 4.1.99.12). Catalysed by 3,4-dihydroxy 2-butanone 4-phosphate synthase: ribB (ACHFJ9_03085); 3,4-dihydroxy 2-butanone 4-phosphate synthase / GTP cyclohydrolase II: ribBA.
6. 5-Amino-6-(1-D-ribitylamino)uracil + L-3,4-Dihydroxybutan-2-one 4-phosphate => 6,7-Dimethyl-8-(D-ribityl)lumazine. 5-Amino-6-(1-D-ribitylamino)uracil + L-3,4-Dihydroxybutan-2-one 4-phosphate <=> 6,7-Dimethyl-8-(D-ribityl)lumazine + 2 H2O + Orthophosphate (R04457, EC 2.5.1.78). Catalysed by 6,7-dimethyl-8-ribityllumazine synthase: ribE (ACHFJ9_11430).
7. 6,7-Dimethyl-8-(D-ribityl)lumazine => Riboflavin. Reaction R00066.
8. Riboflavin => FMN. Reaction R00549.
9. FMN => FAD. Reaction R00161.

[Tetrahydrofolate biosynthesis, mediated by ribA and trpF, GTP => THF (module M00840, partly present)]
1. GTP => 2,5-Diamino-6-(5-phospho-D-ribosylamino)pyrimidin-4(3H)-one. Reaction R00425 (ribA, ribBA), as in step 1 of module M00125.
2. 2,5-Diamino-6-(5-phospho-D-ribosylamino)pyrimidin-4(3H)-one => Dihydroneopterin phosphate. Reaction R11072.
3. Dihydroneopterin phosphate => 7,8-Dihydroneopterin. Reaction R04621.
4. 7,8-Dihydroneopterin => 6-(Hydroxymethyl)-7,8-dihydropterin. 7,8-Dihydroneopterin <=> Glycolaldehyde + 6-(Hydroxymethyl)-7,8-dihydropterin (R03504, EC 4.1.2.25). Catalysed by 7,8-dihydroneopterin aldolase/epimerase/oxygenase: folB (ACHFJ9_09970).
5. 6-(Hydroxymethyl)-7,8-dihydropterin => 6-Hydroxymethyl-7,8-dihydropterin diphosphate. ATP + 6-(Hydroxymethyl)-7,8-dihydropterin <=> AMP + 6-Hydroxymethyl-7,8-dihydropterin diphosphate (R03503, EC 2.7.6.3). Catalysed by 2-amino-4-hydroxy-6-hydroxymethyldihydropteridine diphosphokinase: folK (ACHFJ9_09975), folK (ACHFJ9_19925).
6. From the product of step 4: 6-(Hydroxymethyl)-7,8-dihydropterin => Dihydropteroate. 6-(Hydroxymethyl)-7,8-dihydropterin + 4-Aminobenzoate <=> Dihydropteroate + H2O (R03066, EC 2.5.1.15). Catalysed by dihydropteroate synthase: folP (ACHFJ9_19720).
7. From the product of step 5: 6-Hydroxymethyl-7,8-dihydropterin diphosphate => Dihydropteroate. 6-Hydroxymethyl-7,8-dihydropterin diphosphate + 4-Aminobenzoate <=> Diphosphate + Dihydropteroate (R03067, EC 2.5.1.15). Catalysed by dihydropteroate synthase: folP.
8. Dihydropteroate => Dihydrofolate. Reaction R02237.
9. Dihydrofolate <=> Tetrahydrofolate. Tetrahydrofolate + NAD+ <=> Dihydrofolate + NADH + H+ (R00936, EC 1.5.1.3). Catalysed by dihydrofolate reductase: folA (ACHFJ9_09655). Alternatively: Tetrahydrofolate + NADP+ <=> Dihydrofolate + NADPH + H+ (R00939, EC 1.5.1.3). Catalysed by dihydrofolate reductase: folA.

[Pantothenate biosynthesis, valine/L-aspartate => pantothenate (module M00119, partly present)]
1. L-Valine <=> 3-Methyl-2-oxobutanoic acid. L-Valine + 2-Oxoglutarate <=> 3-Methyl-2-oxobutanoic acid + L-Glutamate (R01214, EC 2.6.1.42). Catalysed by branched-chain amino acid aminotransferase: ilvE (ACHFJ9_23005).
2. 3-Methyl-2-oxobutanoic acid => 2-Dehydropantoate. 5,10-Methylenetetrahydrofolate + 3-Methyl-2-oxobutanoic acid + H2O <=> Tetrahydrofolate + 2-Dehydropantoate (R01226, EC 2.1.2.11). Catalysed by 3-methyl-2-oxobutanoate hydroxymethyltransferase: panB (ACHFJ9_19930).
3. 2-Dehydropantoate => (R)-Pantoate. (R)-Pantoate + NADP+ <=> 2-Dehydropantoate + NADPH + H+ (R02472, EC 1.1.1.169). Catalysed by 2-dehydropantoate 2-reductase: panE (ACHFJ9_19240).
4. New starting compound: L-Aspartate => beta-Alanine. Reaction R00489.
5. (R)-Pantoate + beta-Alanine => Pantothenate. ATP + (R)-Pantoate + beta-Alanine <=> AMP + Diphosphate + Pantothenate (R02473, EC 6.3.2.1). Catalysed by pantoate--beta-alanine ligase: panC (ACHFJ9_19935).

[Molybdenum cofactor biosynthesis, GTP => molybdenum cofactor (module M00880, partly present)]
1. GTP => (8S)-3',8-Cyclo-7,8-dihydroguanosine 5'-triphosphate. GTP + S-Adenosyl-L-methionine + Reduced acceptor <=> (8S)-3',8-Cyclo-7,8-dihydroguanosine 5'-triphosphate + 5'-Deoxyadenosine + L-Methionine + Acceptor (R09394, EC 4.1.99.22). Catalysed by GTP 3',8-cyclase: moaA (ACHFJ9_17965).
2. (8S)-3',8-Cyclo-7,8-dihydroguanosine 5'-triphosphate => Precursor Z. (8S)-3',8-Cyclo-7,8-dihydroguanosine 5'-triphosphate + H2O <=> Precursor Z + Diphosphate (R11372, EC 4.6.1.17). Catalysed by cyclic pyranopterin monophosphate synthase: moaC (ACHFJ9_17955).
3. Precursor Z => Molybdopterin. Precursor Z + 2 Thiocarboxy-[sulfur-carrier protein] <=> Molybdopterin + 2 Sulfur-carrier protein (R09395, EC 2.8.1.12). Catalysed by molybdopterin synthase catalytic subunit: moaE (ACHFJ9_17945).
4. Molybdopterin => Adenylated molybdopterin. ATP + Molybdopterin <=> Diphosphate + Adenylated molybdopterin (R09726, EC 2.7.7.75). Catalysed by molybdopterin adenylyltransferase: moaB (ACHFJ9_17960).
5. Adenylated molybdopterin => Molybdoenzyme molybdenum cofactor. Reaction R09735.

[Pyrimidine ribonucleotide biosynthesis, UMP => UDP/UTP,CDP/CTP (module M00052, partly present)]
1. UMP <=> UDP. ATP + UMP <=> ADP + UDP (R00158, EC 2.7.4.22). Catalysed by uridylate kinase: pyrH (ACHFJ9_18980).
2. UDP <=> UTP. ATP + UDP <=> ADP + UTP (R00156, EC 2.7.4.6). Catalysed by nucleoside-diphosphate kinase: ndk.
3. UTP => CTP. Reaction R00571 or R00573.
4. CTP <=> CDP. ATP + CDP <=> ADP + CTP (R00570, EC 2.7.4.6). Catalysed by nucleoside-diphosphate kinase: ndk.

[NAD biosynthesis, aspartate => quinolinate => NAD (module M00115, partly present)]
1. L-Aspartate => Iminoaspartate. Reaction R00481 or R07410 or R07407.
2. Iminoaspartate => Quinolinate. Quinolinate + 2 H2O + Orthophosphate <=> Iminoaspartate + Glycerone phosphate (R04292, EC 2.5.1.72). Catalysed by quinolinate synthase: nadA (ACHFJ9_13365).
3. Quinolinate => Nicotinate D-ribonucleotide. Nicotinate D-ribonucleotide + Diphosphate + CO2 <=> Quinolinate + 5-Phospho-alpha-D-ribose 1-diphosphate (R03348, EC 2.4.2.19). Catalysed by nicotinate-nucleotide pyrophosphorylase (carboxylating): nadC (ACHFJ9_20000).
4. Nicotinate D-ribonucleotide => Deamino-NAD+. Reaction R03005.
5. Deamino-NAD+ => NAD+. ATP + Deamino-NAD+ + Ammonia <=> AMP + Diphosphate + NAD+ (R00189, EC 6.3.1.5). Catalysed by NAD+ synthase: nadE (ACHFJ9_07005).

[Further reactions]
  Uroporphyrinogen III => Precorrin 2. 2 S-Adenosyl-L-methionine + Uroporphyrinogen III <=> 2 S-Adenosyl-L-homocysteine + Precorrin 2 (R03194, EC 2.1.1.107). Catalysed by uroporphyrin-III C-methyltransferase: cobA (ACHFJ9_00340), cobA (ACHFJ9_00710), cobA (ACHFJ9_09460).
  Isochorismate => 2-Succinyl-5-enolpyruvyl-6-hydroxy-3-cyclohexene-1-carboxylate. Isochorismate + 2-Oxoglutarate <=> 2-Succinyl-5-enolpyruvyl-6-hydroxy-3-cyclohexene-1-carboxylate + CO2 (R08165, EC 2.2.1.9). Catalysed by 2-succinyl-5-enolpyruvyl-6-hydroxy-3-cyclohexene-1-carboxylate synthase: menD (ACHFJ9_12735).
  (1R,6R)-6-Hydroxy-2-succinylcyclohexa-2,4-diene-1-carboxylate => 2-Succinylbenzoate. 2-Succinylbenzoate + H2O <=> (1R,6R)-6-Hydroxy-2-succinylcyclohexa-2,4-diene-1-carboxylate (R04031, EC 4.2.1.113). Catalysed by o-succinylbenzoate synthase: menC (ACHFJ9_12750).
  2-Succinylbenzoate => 2-Succinylbenzoyl-CoA. ATP + 2-Succinylbenzoate + CoA <=> AMP + Diphosphate + 2-Succinylbenzoyl-CoA (R04030, EC 6.2.1.26). Catalysed by o-succinylbenzoate---CoA ligase: menE (ACHFJ9_12755).
  2-Succinylbenzoyl-CoA => 1,4-Dihydroxy-2-naphthoyl-CoA. 2-Succinylbenzoyl-CoA <=> 1,4-Dihydroxy-2-naphthoyl-CoA + H2O (R07263, EC 4.1.3.36). Catalysed by naphthoate synthase: menB (ACHFJ9_12745).
  Malonyl-[acyl-carrier protein] => Malonyl-[acp] methyl ester. S-Adenosyl-L-methionine + Malonyl-[acyl-carrier protein] <=> S-Adenosyl-L-homocysteine + Malonyl-[acp] methyl ester (R09543, EC 2.1.1.197). Catalysed by malonyl-CoA O-methyltransferase: bioC (ACHFJ9_13540).
  Malonyl-[acp] methyl ester => 3-Ketoglutaryl-[acp] methyl ester. Malonyl-[acp] methyl ester + Malonyl-[acyl-carrier protein] <=> 3-Ketoglutaryl-[acp] methyl ester + CO2 + Acyl-carrier protein (R10115, EC 2.3.1.41). Catalysed by 3-oxoacyl-[acyl-carrier-protein] synthase I: ACHFJ9_12515.
  Glutaryl-[acp] methyl ester => 3-Ketopimeloyl-[acp] methyl ester. Glutaryl-[acp] methyl ester + Malonyl-[acyl-carrier protein] <=> 3-Ketopimeloyl-[acp] methyl ester + CO2 + Acyl-carrier protein (R10119, EC 2.3.1.41). Catalysed by 3-oxoacyl-[acyl-carrier-protein] synthase I: ACHFJ9_12515.
  Pimeloyl-[acyl-carrier protein] methyl ester => Pimeloyl-[acyl-carrier protein]. Pimeloyl-[acyl-carrier protein] methyl ester + H2O <=> Pimeloyl-[acyl-carrier protein] + Methanol (R09725, EC 3.1.1.85). Catalysed by pimeloyl-[acyl-carrier protein] methyl ester esterase: bioH (ACHFJ9_08790).
  Adenylyl-[sulfur-carrier protein] => Thiocarboxy-[sulfur-carrier protein]. [Enzyme]-S-sulfanylcysteine + Adenylyl-[sulfur-carrier protein] + Reduced acceptor <=> AMP + Thiocarboxy-[sulfur-carrier protein] + [Enzyme]-cysteine + Acceptor (R07461, EC 2.8.1.4). Catalysed by tRNA uracil 4-sulfurtransferase: thiI (ACHFJ9_11475).
  L-Tyrosine => Iminoglycine. L-Tyrosine + S-Adenosyl-L-methionine + Reduced acceptor <=> Iminoglycine + 4-Cresol + 5'-Deoxyadenosine + L-Methionine + Acceptor (R10246, EC 4.1.99.19). Catalysed by 2-iminoacetate synthase: thiH (ACHFJ9_22775).
  Aminoimidazole ribotide => 4-Amino-2-methyl-5-(phosphooxymethyl)pyrimidine. Aminoimidazole ribotide + S-Adenosyl-L-methionine <=> 4-Amino-2-methyl-5-(phosphooxymethyl)pyrimidine + 5'-Deoxyadenosine + L-Methionine + Formate + CO (R03472, EC 4.1.99.17). Catalysed by phosphomethylpyrimidine synthase: thiC (ACHFJ9_22800).
  Thiamin monophosphate => Thiamin diphosphate. ATP + Thiamin monophosphate <=> ADP + Thiamin diphosphate (R00617, EC 2.7.4.16). Catalysed by thiamine-monophosphate kinase: thiL (ACHFJ9_11440).
  4-Hydroxybenzoate + all-trans-Polyprenyl diphosphate => 4-Hydroxy-3-polyprenylbenzoate. all-trans-Polyprenyl diphosphate + 4-Hydroxybenzoate <=> 4-Hydroxy-3-polyprenylbenzoate + Diphosphate (R05000, EC 2.5.1.39). Catalysed by 4-hydroxybenzoate polyprenyltransferase: ubiA (ACHFJ9_22420).
  2-Polyprenyl-6-hydroxyphenol => 2-Polyprenyl-6-methoxyphenol. 2-Polyprenyl-6-hydroxyphenol + S-Adenosyl-L-methionine <=> 2-Polyprenyl-6-methoxyphenol + S-Adenosyl-L-homocysteine (R08769, EC 2.1.1.222). Catalysed by 2-polyprenyl-6-hydroxyphenyl methylase / 3-demethylubiquinone-9 3-methyltransferase: ubiG (ACHFJ9_17180).
  2-Polyprenyl-6-methoxyphenol => 2-Methoxy-6-all-trans-polyprenyl-1,4-benzoquinol. 2-Polyprenyl-6-methoxyphenol + Oxygen <=> 2-Methoxy-6-all-trans-polyprenyl-1,4-benzoquinol + H2O (R12658, EC 1.14.13.-). Catalysed by 2-octaprenyl-6-methoxyphenol hydroxylase: ubiH (ACHFJ9_20365).
  3-Demethylubiquinol => Ubiquinol. S-Adenosyl-L-methionine + 3-Demethylubiquinol <=> S-Adenosyl-L-homocysteine + Ubiquinol (R12657, EC 2.1.1.64). Catalysed by 2-polyprenyl-6-hydroxyphenyl methylase / 3-demethylubiquinone-9 3-methyltransferase: ubiG.
  Coproporphyrin III => Fe-coproporphyrin III. Fe-coproporphyrin III + 2 H+ <=> Coproporphyrin III + Fe2+ (R11329, EC 4.99.1.9). Catalysed by protoporphyrin/coproporphyrin ferrochelatase: hemH.
  D-Glucose 1-phosphate => UDP-glucose. UTP + D-Glucose 1-phosphate <=> Diphosphate + UDP-glucose (R00289, EC 2.7.7.9). Catalysed by UTP--glucose-1-phosphate uridylyltransferase: galU (ACHFJ9_09200), galU (ACHFJ9_21195).
  Pantetheine 4'-phosphate => Dephospho-CoA. ATP + Pantetheine 4'-phosphate <=> Diphosphate + Dephospho-CoA (R03035, EC 2.7.7.3). Catalysed by pantetheine-phosphate adenylyltransferase: coaD (ACHFJ9_08985).
  Pantothenate => D-4'-Phosphopantothenate. ATP + Pantothenate <=> ADP + D-4'-Phosphopantothenate (R03018, EC 2.7.1.33). Catalysed by type I pantothenate kinase: coaA (ACHFJ9_22315).
  8-Amino-7-(carboxyamino)nonanoate => Dethiobiotin. 8-Amino-7-(carboxyamino)nonanoate + ATP <=> Dethiobiotin + ADP + Orthophosphate (R12934, EC 6.3.3.3). Catalysed by dethiobiotin synthetase: bioD.
  5,10-Methylenetetrahydrofolate <=> 5,10-Methenyltetrahydrofolate. 5,10-Methylenetetrahydrofolate + NADP+ <=> 5,10-Methenyltetrahydrofolate + NADPH (R01220, EC 1.5.1.5). Catalysed by methylenetetrahydrofolate dehydrogenase (NADP+) / methenyltetrahydrofolate cyclohydrolase: folD (ACHFJ9_12445).
  5,10-Methenyltetrahydrofolate <=> 10-Formyltetrahydrofolate. 5,10-Methenyltetrahydrofolate + H2O <=> 10-Formyltetrahydrofolate + H+ (R01655, EC 3.5.4.9). Catalysed by methylenetetrahydrofolate dehydrogenase (NADP+) / methenyltetrahydrofolate cyclohydrolase: folD.
  Chorismate => 4-Amino-4-deoxychorismate. Chorismate + L-Glutamine <=> 4-Amino-4-deoxychorismate + L-Glutamate (R01716, EC 2.6.1.85). Catalysed by para-aminobenzoate synthetase component I: pabB (ACHFJ9_16940).
  4-Amino-4-deoxychorismate => 4-Aminobenzoate. 4-Amino-4-deoxychorismate <=> 4-Aminobenzoate + Pyruvate (R05553, EC 4.1.3.38). Catalysed by 4-amino-4-deoxychorismate lyase: pabC (ACHFJ9_17740).
  Heme => Heme O. Heme + H2O + trans,trans-Farnesyl diphosphate <=> Heme O + Diphosphate (R07411, EC 2.5.1.141). Catalysed by heme o synthase: cyoE (ACHFJ9_00100), cyoE (ACHFJ9_07565).
  GTP => 7,8-Dihydroneopterin 3'-triphosphate. GTP + H2O <=> 7,8-Dihydroneopterin 3'-triphosphate + Formate (R00424, EC 3.5.4.16). Catalysed by GTP cyclohydrolase IA: folE (ACHFJ9_02670), folE (ACHFJ9_06330).
  7,8-Dihydroneopterin 3'-triphosphate => 6-Pyruvoyltetrahydropterin. 7,8-Dihydroneopterin 3'-triphosphate <=> 6-Pyruvoyltetrahydropterin + Triphosphate (R04286, EC 4.2.3.12). Catalysed by 6-pyruvoyltetrahydropterin/6-carboxytetrahydropterin synthase: queD (ACHFJ9_16980).
  NAD+ => NADP+. ATP + NAD+ <=> ADP + NADP+ (R00104, EC 2.7.1.23). Catalysed by NAD+ kinase: nadK (ACHFJ9_11280).
  Dihydrofolate <=> Folate. Dihydrofolate + NAD+ <=> Folate + NADH + H+ (R02235, EC 1.5.1.3). Catalysed by dihydrofolate reductase: folA.
  Folate => Tetrahydrofolate. Tetrahydrofolate + 2 NAD+ <=> Folate + 2 NADH + 2 H+ (R00937, EC 1.5.1.3). Catalysed by dihydrofolate reductase: folA.
  Folate => Tetrahydrofolate. Tetrahydrofolate + 2 NADP+ <=> Folate + 2 NADPH + 2 H+ (R00940, EC 1.5.1.3). Catalysed by dihydrofolate reductase: folA.
  Dihydrofolate <=> Folate. Dihydrofolate + NADP+ <=> Folate + NADPH + H+ (R02236, EC 1.5.1.3). Catalysed by dihydrofolate reductase: folA.
  5-(2-Hydroxyethyl)-4-methylthiazole => 4-Methyl-5-(2-phosphooxyethyl)thiazole. ATP + 5-(2-Hydroxyethyl)-4-methylthiazole <=> ADP + 4-Methyl-5-(2-phosphooxyethyl)thiazole (R04448, EC 2.7.1.50). Catalysed by hydroxyethylthiazole kinase: thiM (ACHFJ9_04585).
  Pyridoxal <=> Pyridoxal phosphate. ATP + Pyridoxal <=> ADP + Pyridoxal phosphate (R00174, EC 2.7.1.35). Catalysed by pyridoxine kinase: pdxY (ACHFJ9_05625), pdxY (ACHFJ9_16290).
  L-Methionine => S-Adenosyl-L-methionine. Orthophosphate + Diphosphate + S-Adenosyl-L-methionine <=> ATP + L-Methionine + H2O (R00177, EC 2.5.1.6). Catalysed by S-adenosylmethionine synthetase: metK (ACHFJ9_20455).
  Nicotinate => Nicotinate D-ribonucleotide. Nicotinate D-ribonucleotide + Diphosphate + ADP + Orthophosphate <=> Nicotinate + 5-Phospho-alpha-D-ribose 1-diphosphate + ATP + H2O + H+ (R01724, EC 6.3.4.21). Catalysed by nicotinate phosphoribosyltransferase: pncB (ACHFJ9_03720).
  Cob(I)alamin => Cobamide coenzyme. ATP + Cob(I)alamin <=> Triphosphate + Cobamide coenzyme (R01492, EC 2.5.1.17). Catalysed by cob(I)alamin adenosyltransferase: cobO.
  Pyridoxine <=> Pyridoxine phosphate. ATP + Pyridoxine <=> ADP + Pyridoxine phosphate (R01909, EC 2.7.1.35). Catalysed by pyridoxine kinase: pdxY.
  7,8-Dihydrobiopterin => Tetrahydrobiopterin. Tetrahydrobiopterin + NADP+ <=> 7,8-Dihydrobiopterin + NADPH + H+ (R11765, EC 1.5.1.3). Catalysed by dihydrofolate reductase: folA.

[Modules complete in this genome]
  Thiamine biosynthesis, prokaryotes, AIR (+ DXP/tyrosine) => TMP/TPP (M00127)
  Adenine ribonucleotide biosynthesis, IMP => ADP,ATP (M00049)
  De novo pyrimidine biosynthesis, glutamine (+ PRPP) => UMP (M00051)
  Menaquinone biosynthesis, chorismate (+ polyprenyl-PP) => menaquinol (M00116)
  Ubiquinone biosynthesis, prokaryotes, chorismate (+ polyprenyl-PP) => ubiquinol (M00117)
  Glutathione biosynthesis, glutamate => glutathione (M00118)
  Coenzyme A biosynthesis, pantothenate => CoA (M00120)
  Heme biosynthesis, plants and bacteria, glutamate => heme (M00121)
  Cobalamin biosynthesis, cobyrinate a,c-diamide => cobalamin (M00122)
  Biotin biosynthesis, pimeloyl-ACP/CoA => biotin (M00123)
  Pyridoxal phosphate biosynthesis, erythrose-4P => pyridoxal-P (M00124)
  Lipoic acid biosynthesis, plants and bacteria, octanoyl-ACP => dihydrolipoyl-E2/H (M00881)
